Organism: Alcaligenes faecalis subsp. faecalis NCIB 8687
Category: Metabolite Pathway / Metabolic
Propagated by homology from SMP0000841

Summary
Galactose can be synthesized through two pathways: melibiose degradation involving an alpha galactosidase and lactose degradation involving a beta galactosidase. Melibiose is first transported inside the cell through the melibiose:Li+/Na+/H+ symporter. Once inside the cell, melibiose is degraded through alpha galactosidase into an alpha-D-galactose and a beta-D-glucose. The beta-D-glucose is phosphorylated by a glucokinase to produce a beta-D-glucose-6-phosphate which can spontaneously be turned into a alpha D glucose 6 phosphate. This alpha D-glucose-6-phosphate is metabolized into a glucose -1-phosphate through a phosphoglucomutase-1. The glucose -1-phosphate is transformed into a uridine diphosphate glucose through UTP--glucose-1-phosphate uridylyltransferase. The product, uridine diphosphate glucose, can undergo a reversible reaction in which it can be turned into uridine diphosphategalactose through an UDP-glucose 4-epimerase. Galactose can also be produced by lactose degradation involving a lactose permease to uptake lactose from the environment and a beta-galactosidase to turn lactose into Beta-D-galactose. Beta-D-galactose can also be uptaken from the environment through a galactose proton symporter. Galactose is degraded through the following process: Beta-D-galactose is introduced into the cytoplasm through a galactose proton symporter, or it can be synthesized from an alpha lactose that is introduced into the cytoplasm through a lactose permease. Alpha lactose interacts with water through a beta-galactosidase resulting in a beta-D-glucose and beta-D-galactose. Beta-D-galactose is isomerized into D-galactose. D-Galactose undergoes phosphorylation through a galactokinase, hence producing galactose 1 phosphate. On the other side of the pathway, a gluose-1-phosphate (product of the interaction of alpha-D-glucose 6-phosphate with a phosphoglucomutase resulting in a alpha-D-glucose-1-phosphate, an isomer of Glucose 1-phosphate, or an isomer of Beta-D-glucose 1-phosphate) interacts with UTP and a hydrogen ion in order to produce a uridine diphosphate glucose. This is followed by the interaction of galactose-1-phosphate with an established amount of uridine diphosphate glucose through a galactose-1-phosphate uridylyltransferase, which in turn output a glucose-1-phosphate and a uridine diphosphate galactose. The glucose -1-phosphate is transformed into a uridine diphosphate glucose through UTP--glucose-1-phosphate uridylyltransferase. The product, uridine diphosphate glucose, can undergo a reversible reaction in which it can be turned into uridine diphosphategalactose through an UDP-glucose 4-epimerase, and so the cycle can keep going as long as more lactose or galactose is imported into the cell

Pathway: Galactose Metabolism (SMP0406205)